Microbial metabolism in diverse environments - Pseudemcibacter aquimaris (part 2 of 2)
KEGG pathway paqi01120
Organism: Pseudemcibacter aquimaris (Prokaryotes > Bacteria > Alphaproteobacteria > Pseudemcibacter)
Genes are placed on KEGG's reference pathway by orthology. The organism may not use every step.

Further reactions:
  2-Oxoglutarate <=> Succinyl-CoA. 2-Oxoglutarate + CoA + NAD+ <=> Succinyl-CoA + CO2 + NADH + H+ (R08549, EC 1.2.1.105). Catalysed by 2-oxoglutarate dehydrogenase E1 component: KW060_14670; dihydrolipoyl dehydrogenase: KW060_04760, lpdA; 2-oxoglutarate dehydrogenase E2 component (dihydrolipoamide succinyltransferase): odhB (KW060_14665).
  4-Aminobutanoate <=> Succinate semialdehyde. 4-Aminobutanoate + 2-Oxoglutarate <=> Succinate semialdehyde + L-Glutamate (R01648, EC 2.6.1.19). Catalysed by 4-aminobutyrate aminotransferase / (S)-3-amino-2-methylpropionate transaminase / 5-aminovalerate transaminase: KW060_01020.
  L-Glutamate <=> L-Glutamyl-tRNA(Glu). tRNA(Glu) + L-Glutamate + ATP <=> L-Glutamyl-tRNA(Glu) + Diphosphate + AMP (R05578, EC 6.1.1.17). Catalysed by glutamyl-tRNA synthetase: gltX (KW060_05515), gltX (KW060_07220).
  (S)-4-Amino-5-oxopentanoate <=> 5-Aminolevulinate. 5-Aminolevulinate <=> (S)-4-Amino-5-oxopentanoate (R02272, EC 5.4.3.8). Catalysed by glutamate-1-semialdehyde 2,1-aminomutase: KW060_12565.
  5-Aminolevulinate <=> Porphobilinogen. 2 5-Aminolevulinate <=> Porphobilinogen + 2 H2O (R00036, EC 4.2.1.24). Catalysed by porphobilinogen synthase: hemB (KW060_03945).
  Porphobilinogen <=> Hydroxymethylbilane. 4 Porphobilinogen + H2O <=> Hydroxymethylbilane + 4 Ammonia (R00084, EC 2.5.1.61). Catalysed by hydroxymethylbilane synthase: hemC (KW060_15690).
  Hydroxymethylbilane <=> Uroporphyrinogen III. Hydroxymethylbilane <=> Uroporphyrinogen III + H2O (R03165, EC 4.2.1.75). Catalysed by uroporphyrinogen-III synthase: KW060_15685.
  Uroporphyrinogen III <=> Precorrin 2. 2 S-Adenosyl-L-methionine + Uroporphyrinogen III <=> 2 S-Adenosyl-L-homocysteine + Precorrin 2 (R03194, EC 2.1.1.107). Catalysed by uroporphyrin-III C-methyltransferase / precorrin-2 dehydrogenase / sirohydrochlorin ferrochelatase: cysG (KW060_12285).
  Precorrin 2 <=> Sirohydrochlorin. Precorrin 2 + NAD+ <=> Sirohydrochlorin + NADH + H+ (R03947, EC 1.3.1.76). Catalysed by uroporphyrin-III C-methyltransferase / precorrin-2 dehydrogenase / sirohydrochlorin ferrochelatase: cysG.
  3-Phospho-D-glycerate <=> 3-Phosphonooxypyruvate. 3-Phospho-D-glycerate + NAD+ <=> 3-Phosphonooxypyruvate + NADH + H+ (R01513, EC 1.1.1.95). Catalysed by D-3-phosphoglycerate dehydrogenase / 2-oxoglutarate reductase: serA (KW060_01510), KW060_09155.
  D-Fructose 6-phosphate <=> D-Fructose 1,6-bisphosphate. Diphosphate + D-Fructose 6-phosphate <=> Orthophosphate + D-Fructose 1,6-bisphosphate (R00764, EC 2.7.1.90). Catalysed by ATP-dependent phosphofructokinase / diphosphate-dependent phosphofructokinase: KW060_14735.
  D-Ribose 5-phosphate <=> 5-Phospho-alpha-D-ribose 1-diphosphate. ATP + D-Ribose 5-phosphate <=> AMP + 5-Phospho-alpha-D-ribose 1-diphosphate (R01049, EC 2.7.6.1). Catalysed by ribose-phosphate pyrophosphokinase: KW060_06070.
  L-Serine <=> O-Acetyl-L-serine. L-Serine + Acetyl-CoA <=> O-Acetyl-L-serine + CoA (R00586, EC 2.3.1.30). Catalysed by serine O-acetyltransferase: cysE (KW060_02595).
  Hydrogen sulfide + O-Acetyl-L-serine <=> Acetate + L-Cysteine. O-Acetyl-L-serine + Hydrogen sulfide <=> L-Cysteine + Acetate (R00897, EC 2.5.1.47). Catalysed by cysteine synthase: KW060_02600, cysK (KW060_08825), cysK (KW060_09120).
  L-Serine <=> 5,10-Methylenetetrahydromethanopterin. L-Serine + 5,6,7,8-Tetrahydromethanopterin <=> 5,10-Methylenetetrahydromethanopterin + Glycine + H2O (R09099, EC 2.1.2.1). Catalysed by glycine hydroxymethyltransferase: KW060_03995.
  2-Phospho-D-glycerate <=> 3-Phospho-D-glycerate (R01518, EC 5.4.2.12). Catalysed by 2,3-bisphosphoglycerate-independent phosphoglycerate mutase: gpmI (KW060_14535).
  4-Maleylacetoacetate <=> 4-Fumarylacetoacetate (R03181, EC 5.2.1.2). Catalysed by maleylacetoacetate isomerase: maiA (KW060_12610).
  3-Fumarylpyruvate <=> Fumarate + Pyruvate. 3-Fumarylpyruvate + H2O <=> Fumarate + Pyruvate (R01085, EC 3.7.1.20). Catalysed by fumarylpyruvate hydrolase: KW060_06690, KW060_12615.
  4-Hydroxybenzoate <=> Phenol. 4-Hydroxybenzoate <=> Phenol + CO2 (R01238, EC 4.1.1.61). Catalysed by flavin prenyltransferase: KW060_13450.
  3,4-Dihydroxybenzoate <=> 3-Carboxy-cis,cis-muconate. 3,4-Dihydroxybenzoate + Oxygen <=> 3-Carboxy-cis,cis-muconate (R01631, EC 1.13.11.3). Catalysed by protocatechuate 3,4-dioxygenase, alpha subunit: pcaG (KW060_05920); protocatechuate 3,4-dioxygenase, beta subunit: KW060_05915.
  Formate <=> CO2. Formate + NAD+ <=> H+ + CO2 + NADH (R00519, EC 1.17.1.9). Catalysed by formate dehydrogenase major subunit: fdhF (KW060_14825); formate dehydrogenase iron-sulfur subunit: KW060_14830; formate dehydrogenase subunit gamma: KW060_14835.
  4-Hydroxybenzoate <=> 4-Hydroxybenzoyl-CoA. 4-Hydroxybenzoyl-CoA + H2O <=> 4-Hydroxybenzoate + CoA (R01301, EC 3.1.2.23). Catalysed by 4-hydroxybenzoyl-CoA thioesterase: KW060_14110.
  S-(Hydroxymethyl)glutathione <=> S-Formylglutathione. S-(Hydroxymethyl)glutathione + NAD+ <=> S-Formylglutathione + NADH + H+ (R06983, EC 1.1.1.284). Catalysed by S-(hydroxymethyl)glutathione dehydrogenase / alcohol dehydrogenase: KW060_14845.
  S-Formylglutathione <=> Formate. S-Formylglutathione + H2O <=> Formate + Glutathione (R00527, EC 3.1.2.12). Catalysed by S-formylglutathione hydrolase: fghA (KW060_14840).
  L-Aspartate 4-semialdehyde <=> (2S,4S)-4-Hydroxy-2,3,4,5-tetrahydrodipicolinate. L-Aspartate 4-semialdehyde + Pyruvate <=> (2S,4S)-4-Hydroxy-2,3,4,5-tetrahydrodipicolinate + H2O (R10147, EC 4.3.3.7). Catalysed by 4-hydroxy-tetrahydrodipicolinate synthase: dapA (KW060_06225), KW060_15090.
  L-2,4-Diaminobutanoate <=> 1,3-Diaminopropane. L-2,4-Diaminobutanoate <=> 1,3-Diaminopropane + CO2 (R07650, EC 4.1.1.86). Catalysed by L-2,4-diaminobutyrate decarboxylase: KW060_10740, KW060_10745.
  3-Hydroxypimeloyl-CoA <=> 3-Oxopimeloyl-CoA. 3-Hydroxypimeloyl-CoA + NAD+ <=> 3-Oxopimeloyl-CoA + NADH + H+ (R05305, EC 1.1.1.35). Catalysed by 3-hydroxyacyl-CoA dehydrogenase / enoyl-CoA hydratase / 3-hydroxybutyryl-CoA epimerase / enoyl-CoA isomerase: fadB; 3-hydroxyacyl-CoA dehydrogenase: KW060_14105.
  3-Oxopimeloyl-CoA <=> Glutaryl-CoA. 3-Oxopimeloyl-CoA + CoA <=> Glutaryl-CoA + Acetyl-CoA (R05586, EC 2.3.1.16). Catalysed by acetyl-CoA acyltransferase: fadA, pcaF.
  Xanthine <=> Urate. Xanthine + NAD+ + H2O <=> Urate + NADH + H+ (R02103, EC 1.17.1.4). Catalysed by xanthine dehydrogenase molybdenum-binding subunit: KW060_10970; xanthine dehydrogenase YagS FAD-binding subunit: KW060_10975.
  Ammonia <=> L-Glutamine. ATP + L-Glutamate + Ammonia <=> ADP + Orthophosphate + L-Glutamine (R00253, EC 6.3.1.2). Catalysed by glutamine synthetase: KW060_01040, glnA (KW060_05245).
  Acrylic acid <=> Acrylamide. Acrylic acid + Ammonia <=> Acrylamide + H2O (R05551, EC 3.5.1.4). Catalysed by amidase: KW060_03815, KW060_10130.
  3'-Phosphoadenylyl sulfate <=> Adenylyl sulfate. 3'-Phosphoadenylyl sulfate + H2O <=> Adenylyl sulfate + Orthophosphate (R00508, EC 3.1.3.7). Catalysed by 3'(2'), 5'-bisphosphate nucleotidase: cysQ (KW060_01550).
  Sulfite <=> Sulfate. Sulfite + Quinone + H2O <=> Sulfate + Hydroquinone (R11487, EC 1.8.5.6). Catalysed by sulfite dehydrogenase (quinone) subunit SoeA: KW060_00885; sulfite dehydrogenase (quinone) subunit SoeB: KW060_00890; sulfite dehydrogenase (quinone) subunit SoeC: KW060_00895.
  O-Succinyl-L-homoserine + Hydrogen sulfide <=> L-Homocysteine + Succinate (R01288, EC 2.5.1.48, 2.5.1.-). Catalysed by cystathionine gamma-synthase: KW060_12540; O-succinylhomoserine sulfhydrylase: metZ (KW060_02620).
  Hydrogen sulfide <=> Polysulfide. n Hydrogen sulfide + n Quinone <=> Polysulfide + n Hydroquinone (R10152, EC 1.8.5.4). Catalysed by sulfide:quinone oxidoreductase: KW060_07915.
  3-Oxoadipate <=> 3-Oxoadipyl-CoA. Succinyl-CoA + 3-Oxoadipate <=> Succinate + 3-Oxoadipyl-CoA (R02990, EC 2.8.3.6). Catalysed by 3-oxoadipate CoA-transferase, alpha subunit: KW060_12575; 3-oxoadipate CoA-transferase, beta subunit: KW060_12570.
  Anthranilate <=> Anthraniloyl-CoA. ATP + Anthranilate + CoA <=> AMP + Diphosphate + Anthraniloyl-CoA (R00982, EC 6.2.1.32). Catalysed by 2-aminobenzoate-CoA ligase: KW060_14125.
  Anthraniloyl-CoA <=> 2-Amino-5-oxocyclohex-1-enecarbonyl-CoA. Anthraniloyl-CoA + Oxygen + 2 NADH + 2 H+ <=> 2-Amino-5-oxocyclohex-1-enecarbonyl-CoA + H2O + 2 NAD+ (R03998, EC 1.14.13.40). Catalysed by anthraniloyl-CoA monooxygenase: KW060_14115.
  Anthraniloyl-CoA <=> 2-Amino-5-oxocyclohex-1-enecarbonyl-CoA. Anthraniloyl-CoA + Oxygen + 2 NADPH + 2 H+ <=> 2-Amino-5-oxocyclohex-1-enecarbonyl-CoA + H2O + 2 NADP+ (R03999, EC 1.14.13.40). Catalysed by anthraniloyl-CoA monooxygenase: KW060_14115.
  Thiosulfate <=> Sulfite. Thiosulfate + Cyanide ion <=> Sulfite + Thiocyanate (R01931, EC 2.8.1.1). Catalysed by thiosulfate/3-mercaptopyruvate sulfurtransferase: sseA (KW060_03890).
  O-Phospho-L-serine <=> L-Serine. O-Phospho-L-serine + H2O <=> L-Serine + Orthophosphate (R00582, EC 3.1.3.3). Catalysed by phosphoserine phosphatase: serB (KW060_10300).
  Ethanol <=> Acetaldehyde. Ethanol + NAD+ <=> Acetaldehyde + NADH + H+ (R00754, EC 1.1.1.1). Catalysed by alcohol dehydrogenase: KW060_07640, KW060_14085; S-(hydroxymethyl)glutathione dehydrogenase / alcohol dehydrogenase: KW060_14845.
  D-Fructose 1-phosphate <=> Glycerone phosphate. D-Fructose 1-phosphate <=> Glycerone phosphate + D-Glyceraldehyde (R02568, EC 4.1.2.13). Catalysed by fructose-bisphosphate aldolase, class II: fbaA.
  beta-D-Glucose <=> beta-D-Glucose 6-phosphate. ATP + beta-D-Glucose <=> ADP + beta-D-Glucose 6-phosphate (R01600, EC 2.7.1.2). Catalysed by glucokinase: glk (KW060_10825), KW060_12380.
  alpha-D-Glucose <=> alpha-D-Glucose 6-phosphate. ATP + alpha-D-Glucose <=> ADP + alpha-D-Glucose 6-phosphate (R01786, EC 2.7.1.2). Catalysed by glucokinase: glk, KW060_12380.
  Benzoyl phosphate <=> Benzoate. Benzoyl phosphate + H2O <=> Benzoate + Orthophosphate (R01421, EC 3.6.1.7). Catalysed by acylphosphatase: KW060_03285.
  Pyridoxamine <=> Pyridoxal. Pyridoxamine + H2O + Oxygen <=> Pyridoxal + Ammonia + Hydrogen peroxide (R01710, EC 1.4.3.5). Catalysed by pyridoxamine 5'-phosphate oxidase: pdxH (KW060_12850).
  Pyridoxine <=> Pyridoxal. Pyridoxine + Oxygen <=> Pyridoxal + Hydrogen peroxide (R01711, EC 1.4.3.5). Catalysed by pyridoxamine 5'-phosphate oxidase: pdxH.
  L-Homoserine <=> O-Phospho-L-homoserine. ATP + L-Homoserine <=> ADP + O-Phospho-L-homoserine (R01771, EC 2.7.1.39). Catalysed by homoserine kinase type II: KW060_02170.
  O-Phospho-L-homoserine <=> L-Threonine. O-Phospho-L-homoserine + H2O <=> L-Threonine + Orthophosphate (R01466, EC 4.2.3.1). Catalysed by threonine synthase: thrC (KW060_02365), KW060_13020.
  L-Threonine <=> Glycine. L-Threonine <=> Glycine + Acetaldehyde (R00751, EC 4.1.2.48). Catalysed by threonine aldolase: KW060_13010.
  L-Homoserine <=> L-Aspartate 4-semialdehyde. L-Homoserine + NAD+ <=> L-Aspartate 4-semialdehyde + NADH + H+ (R01773, EC 1.1.1.3). Catalysed by homoserine dehydrogenase: KW060_03730.
  L-Homoserine <=> L-Aspartate 4-semialdehyde. L-Homoserine + NADP+ <=> L-Aspartate 4-semialdehyde + NADPH + H+ (R01775, EC 1.1.1.3). Catalysed by homoserine dehydrogenase: KW060_03730.
  L-Homoserine <=> O-Succinyl-L-homoserine. Succinyl-CoA + L-Homoserine <=> CoA + O-Succinyl-L-homoserine (R01777, EC 2.3.1.46). Catalysed by homoserine O-acetyltransferase/O-succinyltransferase: KW060_14395.
  L-Rhamnulose 1-phosphate <=> (S)-Lactaldehyde + Glycerone phosphate. L-Rhamnulose 1-phosphate <=> Glycerone phosphate + (S)-Lactaldehyde (R02263, EC 4.1.2.19). Catalysed by rhamnulose-1-phosphate aldolase: rhaD (KW060_00750).
  2-Dehydro-3-deoxy-L-rhamnonate <=> 2,4-Diketo-3-deoxy-L-fuconate. 2-Dehydro-3-deoxy-L-rhamnonate + NAD+ <=> 2,4-Diketo-3-deoxy-L-fuconate + NADH + H+ (R11339, EC 1.1.1.401). Catalysed by 2-dehydro-3-deoxy-L-rhamnonate dehydrogenase (NAD+): KW060_02535.
  4-Hydroxyphenylacetate <=> 3,4-Dihydroxyphenylacetate. 4-Hydroxyphenylacetate + Oxygen + NADH + H+ <=> 3,4-Dihydroxyphenylacetate + NAD+ + H2O (R02698, EC 1.14.14.9). Catalysed by 4-hydroxyphenylacetate 3-monooxygenase: hpaB (KW060_09985).
  N-Succinyl-LL-2,6-diaminoheptanedioate <=> LL-2,6-Diaminoheptanedioate. N-Succinyl-LL-2,6-diaminoheptanedioate + H2O <=> Succinate + LL-2,6-Diaminoheptanedioate (R02734, EC 3.5.1.18). Catalysed by succinyl-diaminopimelate desuccinylase: dapE (KW060_06215), KW060_07505.
  LL-2,6-Diaminoheptanedioate <=> meso-2,6-Diaminoheptanedioate (R02735, EC 5.1.1.7). Catalysed by diaminopimelate epimerase: dapF (KW060_14890).
  meso-2,6-Diaminoheptanedioate <=> L-Lysine. meso-2,6-Diaminoheptanedioate <=> L-Lysine + CO2 (R00451, EC 4.1.1.20). Catalysed by diaminopimelate decarboxylase: lysA (KW060_14455).
  D-Allose 6-phosphate <=> D-Allulose 6-phosphate (R09030, EC 5.3.1.6). Catalysed by ribose 5-phosphate isomerase B: rpiB.
  3-Hydroxy-3-(4-methylpent-3-en-1-yl)glutaryl-CoA <=> 7-Methyl-3-oxo-6-octenoyl-CoA. 3-Hydroxy-3-(4-methylpent-3-en-1-yl)glutaryl-CoA <=> 7-Methyl-3-oxo-6-octenoyl-CoA + Acetate (R08090, EC 4.1.3.4). Catalysed by hydroxymethylglutaryl-CoA lyase: KW060_10460.
  7-Methyl-3-oxo-6-octenoyl-CoA <=> 5-Methylhex-4-enoyl-CoA + Acetyl-CoA. 7-Methyl-3-oxo-6-octenoyl-CoA + CoA <=> 5-Methylhex-4-enoyl-CoA + Acetyl-CoA (R08091, EC 2.3.1.16). Catalysed by acetyl-CoA acyltransferase: fadA, pcaF.
  (2E)-5-Methylhexa-2,4-dienoyl-CoA <=> 3-Hydroxy-5-methylhex-4-enoyl-CoA. (2E)-5-Methylhexa-2,4-dienoyl-CoA + H2O <=> 3-Hydroxy-5-methylhex-4-enoyl-CoA (R08093, EC 4.2.1.17). Catalysed by 3-hydroxyacyl-CoA dehydrogenase / enoyl-CoA hydratase / 3-hydroxybutyryl-CoA epimerase / enoyl-CoA isomerase: fadB.
  3-Hydroxy-5-methylhex-4-enoyl-CoA <=> 5-Methyl-3-oxo-4-hexenoyl-CoA. 3-Hydroxy-5-methylhex-4-enoyl-CoA + NAD+ <=> 5-Methyl-3-oxo-4-hexenoyl-CoA + NADH + H+ (R08094, EC 1.1.1.35). Catalysed by 3-hydroxyacyl-CoA dehydrogenase / enoyl-CoA hydratase / 3-hydroxybutyryl-CoA epimerase / enoyl-CoA isomerase: fadB.
  5-Methyl-3-oxo-4-hexenoyl-CoA <=> 3-Methylcrotonyl-CoA. 5-Methyl-3-oxo-4-hexenoyl-CoA + CoA <=> 3-Methylcrotonyl-CoA + Acetyl-CoA (R08095, EC 2.3.1.16). Catalysed by acetyl-CoA acyltransferase: fadA, pcaF.
  4-Hydroxyphenylglyoxylate <=> 4-Hydroxybenzaldehyde. 4-Hydroxyphenylglyoxylate <=> 4-Hydroxybenzaldehyde + CO2 (R02672, EC 4.1.1.7). Catalysed by benzoylformate decarboxylase: KW060_05525.
  O-Phospho-L-serine <=> 3-Phosphonooxypyruvate. O-Phospho-L-serine + 2-Oxoglutarate <=> 3-Phosphonooxypyruvate + L-Glutamate (R04173, EC 2.6.1.52). Catalysed by phosphoserine aminotransferase: KW060_01505.
  2,3,4,5-Tetrahydrodipicolinate <=> (2S,4S)-4-Hydroxy-2,3,4,5-tetrahydrodipicolinate. 2,3,4,5-Tetrahydrodipicolinate + NAD+ + H2O <=> (2S,4S)-4-Hydroxy-2,3,4,5-tetrahydrodipicolinate + NADH + H+ (R04198, EC 1.17.1.8). Catalysed by 4-hydroxy-tetrahydrodipicolinate reductase: dapB (KW060_06230).
  2,3,4,5-Tetrahydrodipicolinate <=> (2S,4S)-4-Hydroxy-2,3,4,5-tetrahydrodipicolinate. 2,3,4,5-Tetrahydrodipicolinate + NADP+ + H2O <=> (2S,4S)-4-Hydroxy-2,3,4,5-tetrahydrodipicolinate + NADPH + H+ (R04199, EC 1.17.1.8). Catalysed by 4-hydroxy-tetrahydrodipicolinate reductase: dapB.
  Protoanemonin <=> cis-Acetylacrylate. Protoanemonin + H2O <=> cis-Acetylacrylate (R05510, EC 3.1.1.45). Catalysed by carboxymethylenebutenolidase: KW060_10200.
  2,3,4,5-Tetrahydrodipicolinate <=> N-Succinyl-2-L-amino-6-oxoheptanedioate. Succinyl-CoA + 2,3,4,5-Tetrahydrodipicolinate + H2O <=> CoA + N-Succinyl-2-L-amino-6-oxoheptanedioate (R04365, EC 2.3.1.117). Catalysed by 2,3,4,5-tetrahydropyridine-2,6-dicarboxylate N-succinyltransferase: dapD (KW060_06220).
  N-Succinyl-LL-2,6-diaminoheptanedioate <=> N-Succinyl-2-L-amino-6-oxoheptanedioate. N-Succinyl-LL-2,6-diaminoheptanedioate + 2-Oxoglutarate <=> N-Succinyl-2-L-amino-6-oxoheptanedioate + L-Glutamate (R04475, EC 2.6.1.17). Catalysed by acetylornithine/N-succinyldiaminopimelate aminotransferase: KW060_10240.
  cis-4-Carboxymethylenebut-2-en-4-olide <=> 2-Maleylacetate. cis-4-Carboxymethylenebut-2-en-4-olide + H2O <=> 2-Maleylacetate (R03893, EC 3.1.1.45). Catalysed by carboxymethylenebutenolidase: KW060_10200.
  Chloroacetaldehyde <=> Chloroacetic acid. Chloroacetaldehyde + NAD+ + H2O <=> Chloroacetic acid + NADH + H+ (R05286, EC 1.2.1.3). Catalysed by aldehyde dehydrogenase (NAD+): KW060_05790, KW060_07540.
  trans-3-Chloro-2-propene-1-ol <=> trans-3-Chloroallyl aldehyde. trans-3-Chloro-2-propene-1-ol + NAD+ <=> trans-3-Chloroallyl aldehyde + NADH + H+ (R05233, EC 1.1.1.1). Catalysed by alcohol dehydrogenase: KW060_07640, KW060_14085; S-(hydroxymethyl)glutathione dehydrogenase / alcohol dehydrogenase: KW060_14845.
  trans-3-Chloroallyl aldehyde <=> trans-3-Chloroacrylic acid. trans-3-Chloroallyl aldehyde + H2O <=> trans-3-Chloroacrylic acid + 2 H+ (R05237, EC 1.2.1.3). Catalysed by aldehyde dehydrogenase (NAD+): KW060_05790, KW060_07540.
  cis-3-Chloro-2-propene-1-ol <=> cis-3-Chloroallyl aldehyde. cis-3-Chloro-2-propene-1-ol + NAD+ <=> cis-3-Chloroallyl aldehyde + NADH + H+ (R05234, EC 1.1.1.1). Catalysed by alcohol dehydrogenase: KW060_07640, KW060_14085; S-(hydroxymethyl)glutathione dehydrogenase / alcohol dehydrogenase: KW060_14845.
  cis-3-Chloroallyl aldehyde <=> cis-3-Chloroacrylic acid. cis-3-Chloroallyl aldehyde + H2O <=> cis-3-Chloroacrylic acid + 2 H+ (R05238, EC 1.2.1.3). Catalysed by aldehyde dehydrogenase (NAD+): KW060_05790, KW060_07540.
  Benzoylacetyl-CoA <=> Benzoyl-CoA. Benzoylacetyl-CoA + CoA <=> Benzoyl-CoA + Acetyl-CoA (R05506, EC 2.3.1.16). Catalysed by acetyl-CoA acyltransferase: fadA, pcaF.
  cis-2-Chloro-4-carboxymethylenebut-2-en-1,4-olide <=> 2-Chloromaleylacetate. cis-2-Chloro-4-carboxymethylenebut-2-en-1,4-olide + H2O <=> 2-Chloromaleylacetate (R05511, EC 3.1.1.45). Catalysed by carboxymethylenebutenolidase: KW060_10200.
  trans-4-Carboxymethylenebut-2-en-4-olide <=> 2-Maleylacetate. trans-4-Carboxymethylenebut-2-en-4-olide + H2O <=> 2-Maleylacetate (R06838, EC 3.1.1.45). Catalysed by carboxymethylenebutenolidase: KW060_10200.
  2,5-Dichloro-carboxymethylenebut-2-en-4-olide <=> 2,5-Dichloro-4-oxohex-2-enedioate. 2,5-Dichloro-carboxymethylenebut-2-en-4-olide + H2O <=> 2,5-Dichloro-4-oxohex-2-enedioate (R06835, EC 3.1.1.45). Catalysed by carboxymethylenebutenolidase: KW060_10200.
  4-Hydroxyphenacyl alcohol <=> 4-Hydroxybenzoate. 4-Hydroxyphenacyl alcohol + Oxygen <=> 4-Hydroxybenzoate + Formate (R01305, EC 1.13.11.41). Catalysed by 2,4'-dihydroxyacetophenone dioxygenase: KW060_02540.
  1-Hydroxymethylnaphthalene <=> 1-Naphthaldehyde. 1-Hydroxymethylnaphthalene + NAD+ <=> 1-Naphthaldehyde + NADH + H+ (R06917, EC 1.1.1.1). Catalysed by alcohol dehydrogenase: KW060_07640, KW060_14085; S-(hydroxymethyl)glutathione dehydrogenase / alcohol dehydrogenase: KW060_14845.
  (2-Naphthyl)methanol <=> 2-Naphthaldehyde. (2-Naphthyl)methanol + NAD+ <=> 2-Naphthaldehyde + NADH + H+ (R06927, EC 1.1.1.1). Catalysed by alcohol dehydrogenase: KW060_07640, KW060_14085; S-(hydroxymethyl)glutathione dehydrogenase / alcohol dehydrogenase: KW060_14845.
  2-Phenylacetamide <=> Phenylacetic acid. 2-Phenylacetamide + H2O <=> Phenylacetic acid + Ammonia (R02540, EC 3.5.1.4). Catalysed by amidase: KW060_03815, KW060_10130.
  Phenylacetonitrile <=> Phenylacetic acid. Phenylacetonitrile + 2 H2O <=> Phenylacetic acid + Ammonia (R07855, EC 3.5.5.1). Catalysed by nitrilase: KW060_05865, KW060_11080.
  alpha-Oxo-benzeneacetic acid <=> Benzaldehyde. alpha-Oxo-benzeneacetic acid <=> Benzaldehyde + CO2 (R01764, EC 4.1.1.7). Catalysed by benzoylformate decarboxylase: KW060_05525.
  Benzonitrile <=> Benzoate. Benzonitrile + 2 H2O <=> Benzoate + Ammonia (R05591, EC 3.5.5.1). Catalysed by nitrilase: KW060_05865, KW060_11080.
  Benzamide <=> Benzoate. Benzamide + H2O <=> Benzoate + Ammonia (R05590, EC 3.5.1.4). Catalysed by amidase: KW060_03815, KW060_10130.
  5-Fluoromuconolactone <=> 2-Maleylacetate. 5-Fluoromuconolactone + H2O <=> 2-Maleylacetate + Hydrofluoric acid (R08120, EC 3.1.1.45). Catalysed by carboxymethylenebutenolidase: KW060_10200.
  4-Fluoromuconolactone <=> 2-Maleylacetate. 4-Fluoromuconolactone + H2O <=> 2-Maleylacetate + Hydrofluoric acid (R08121, EC 3.1.1.45). Catalysed by carboxymethylenebutenolidase: KW060_10200.
  2,3,5-Trichlorodienelactone <=> 2,3,5-Trichloromaleylacetate. 2,3,5-Trichlorodienelactone + H2O <=> 2,3,5-Trichloromaleylacetate (R09136, EC 3.1.1.45). Catalysed by carboxymethylenebutenolidase: KW060_10200.
  3-Chloro-2-methyldienelactone <=> 3-Chloro-2-methylmaleylacetate. 3-Chloro-2-methyldienelactone + H2O <=> 3-Chloro-2-methylmaleylacetate (R09220, EC 3.1.1.45). Catalysed by carboxymethylenebutenolidase: KW060_10200.
  2-Chloro-5-methyl-cis-dienelactone <=> 2-Chloro-5-methylmaleylacetate. 2-Chloro-5-methyl-cis-dienelactone + H2O <=> 2-Chloro-5-methylmaleylacetate (R09222, EC 3.1.1.45). Catalysed by carboxymethylenebutenolidase: KW060_10200.
  3,24-Dioxocholest-4-en-26-oyl-CoA <=> 3-Oxochol-4-en-24-oyl-CoA. 3,24-Dioxocholest-4-en-26-oyl-CoA + CoA <=> 3-Oxochol-4-en-24-oyl-CoA + Propanoyl-CoA (R13467, EC 2.3.1.16). Catalysed by acetyl-CoA acyltransferase: fadA, pcaF.
  3,22-Dioxochol-4-en-24-oyl-CoA <=> 3-Oxopregnene-20-carboxyl-CoA. 3,22-Dioxochol-4-en-24-oyl-CoA + CoA <=> 3-Oxopregnene-20-carboxyl-CoA + Acetyl-CoA (R13471, EC 2.3.1.16). Catalysed by acetyl-CoA acyltransferase: fadA, pcaF.
  3-[(3aS,4S,5R,7aS)-5-Hydroxy-7a-methyl-1-oxooctahydro-1H-inden-4-yl]-3-oxopropanoyl-CoA <=> (3aS,4S,5R,7aS)-5-Hydroxy-7a-methyl-1-oxooctahydro-1H-indene-4-carboxyl-CoA + Acetyl-CoA. 3-[(3aS,4S,5R,7aS)-5-Hydroxy-7a-methyl-1-oxooctahydro-1H-inden-4-yl]-3-oxopropanoyl-CoA + CoA <=> (3aS,4S,5R,7aS)-5-Hydroxy-7a-methyl-1-oxooctahydro-1H-indene-4-carboxyl-CoA + Acetyl-CoA (R13479, EC 2.3.1.16). Catalysed by acetyl-CoA acyltransferase: fadA, pcaF.
  9-Carboxy-6-methyl-3,7-dioxononanoyl-CoA <=> 7-Carboxy-4-methyl-5-oxoheptanoyl-CoA. 9-Carboxy-6-methyl-3,7-dioxononanoyl-CoA + CoA <=> 7-Carboxy-4-methyl-5-oxoheptanoyl-CoA + Acetyl-CoA (R13483, EC 2.3.1.16). Catalysed by acetyl-CoA acyltransferase: fadA, pcaF.

Other genes on the map:
  KW060_00665: 2Fe-2S iron-sulfur cluster binding domain-containing protein [K04755]

Modules complete in this genome:
  Pentose phosphate pathway, oxidative phase, glucose-6P => ribulose-5P (M00006)
  Pentose phosphate pathway, non-oxidative phase, fructose-6P => ribose-5P (M00007)
  CAM (Crassulacean acid metabolism), light (M00169)

Related pathways:
  Glycolysis / Gluconeogenesis; Citrate cycle (TCA cycle); Pentose phosphate pathway; Fructose and mannose metabolism; Purine metabolism; Glycine, serine and threonine metabolism; Lysine biosynthesis; Lysine degradation; Tyrosine metabolism; Phenylalanine metabolism; Chlorocyclohexane and chlorobenzene degradation; Benzoate degradation; Fluorobenzoate degradation; Inositol phosphate metabolism; Pyruvate metabolism; Toluene degradation; Chloroalkane and chloroalkene degradation; Naphthalene degradation; Aminobenzoate degradation; Glyoxylate and dicarboxylate metabolism; Styrene degradation; Methane metabolism; Carbon fixation by Calvin cycle; Other carbon fixation pathways; Vitamin B6 metabolism; Nicotinate and nicotinamide metabolism; Pinene, camphor and geraniol degradation; Nitrogen metabolism; Sulfur metabolism; Caprolactam degradation
